# Metabolic pathways - Streptomyces angustmyceticus (part 5 of 9)
KEGG pathway sanu01100
Organism: Streptomyces angustmyceticus (Prokaryotes > Bacteria > Actinomycetota > Streptomyces)
Projected from a reference pathway through KEGG orthologs, so not all of it need apply to this organism.

Ketone body biosynthesis, acetyl-CoA => acetoacetate/3-hydroxybutyrate/acetone (module M00088, partly present):
Step 1: Acetyl-CoA <=> Acetoacetyl-CoA. Reaction R00238 (K7396_06400, K7396_11400, K7396_21885, K7396_25295, K7396_30905, K7396_32190, K7396_32845, K7396_08580, K7396_25405), as in step 28 of module M00087.
Step 2: Acetoacetyl-CoA + Acetyl-CoA <=> (S)-3-Hydroxy-3-methylglutaryl-CoA. Reaction R01978. No gene is listed for this step.
Step 3: (S)-3-Hydroxy-3-methylglutaryl-CoA <=> Acetoacetate + Acetyl-CoA. Reaction R01360 (K7396_23285), as in step 8 of module M00036.
Step 4: Acetoacetate <=> (R)-3-Hydroxybutanoate. (R)-3-Hydroxybutanoate + NAD+ <=> Acetoacetate + NADH + H+ (R01361, EC 1.1.1.30). Catalysed by 3-hydroxybutyrate dehydrogenase: K7396_30245.
Step 5: From the product of step 3: Acetoacetate <=> Acetone. Acetoacetate <=> Acetone + CO2 (R01366, EC 4.1.1.4). Catalysed by acetoacetate decarboxylase: K7396_05745.

Molybdenum cofactor biosynthesis, GTP => molybdenum cofactor (module M00880, partly present):
Step 1: GTP <=> (8S)-3',8-Cyclo-7,8-dihydroguanosine 5'-triphosphate. GTP + S-Adenosyl-L-methionine + Reduced acceptor <=> (8S)-3',8-Cyclo-7,8-dihydroguanosine 5'-triphosphate + 5'-Deoxyadenosine + L-Methionine + Acceptor (R09394, EC 4.1.99.22). Catalysed by GTP 3',8-cyclase: moaA (K7396_27680).
Step 2: (8S)-3',8-Cyclo-7,8-dihydroguanosine 5'-triphosphate <=> Precursor Z. (8S)-3',8-Cyclo-7,8-dihydroguanosine 5'-triphosphate + H2O <=> Precursor Z + Diphosphate (R11372, EC 4.6.1.17). Catalysed by cyclic pyranopterin monophosphate synthase: moaC (K7396_21255).
Step 3: Precursor Z <=> Molybdopterin. Precursor Z + 2 Thiocarboxy-[sulfur-carrier protein] <=> Molybdopterin + 2 Sulfur-carrier protein (R09395, EC 2.8.1.12). Catalysed by molybdopterin synthase catalytic subunit: K7396_12275.
Step 4: Molybdopterin <=> Adenylated molybdopterin. Reaction R09726. No gene is listed for this step.
Step 5: Adenylated molybdopterin <=> Molybdoenzyme molybdenum cofactor. Adenylated molybdopterin + Molybdate <=> Molybdoenzyme molybdenum cofactor + AMP + H2O (R09735, EC 2.10.1.1). Catalysed by molybdopterin molybdotransferase: K7396_18035, K7396_21250.

Betaine degradation, bacteria, betaine => pyruvate (module M00975, partly present):
Step 1: Betaine <=> N,N-Dimethylglycine. Reaction R13016. No gene is listed for this step.
Step 2: N,N-Dimethylglycine <=> Sarcosine. N,N-Dimethylglycine + Tetrahydrofolate + Oxygen <=> Sarcosine + 5,10-Methylenetetrahydrofolate + Hydrogen peroxide (R01564, EC 1.5.3.10). Catalysed by dimethylglycine oxidase: K7396_32050.
Step 3: Sarcosine <=> Glycine. Sarcosine + H2O + Oxygen <=> Glycine + Formaldehyde + Hydrogen peroxide (R00610, EC 1.5.3.1). Catalysed by sarcosine oxidase: solA (K7396_32055).
Step 4: Glycine <=> L-Serine. Reaction R00945 (K7396_11045, K7396_11555, K7396_13965), as in step 1 of module M00346.
Step 5: L-Serine <=> Pyruvate. L-Serine <=> Pyruvate + Ammonia (R00220, EC 4.3.1.17, 4.3.1.19). Catalysed by L-serine dehydratase: K7396_11050; threonine dehydratase: ilvA (K7396_13365).

Ergothioneine biosynthesis, bacteria, histidine => ergothioneine (module M01062, partly present):
Step 1: L-Glutamate + L-Cysteine <=> gamma-L-Glutamyl-L-cysteine. ATP + L-Glutamate + L-Cysteine <=> ADP + Orthophosphate + gamma-L-Glutamyl-L-cysteine (R00894, EC 6.3.2.2). Catalysed by glutamate---cysteine ligase: egtA (K7396_05815).
Step 2: New starting compound: L-Histidine <=> Hercynine. L-Histidine + 3 S-Adenosyl-L-methionine + H+ <=> Hercynine + 3 S-Adenosyl-L-homocysteine (R01169, EC 2.1.1.44). Catalysed by L-histidine Nalpha-methyltransferase: egtD (K7396_05830).
Step 3: gamma-L-Glutamyl-L-cysteine + Hercynine <=> gamma-L-Glutamyl-S-(hercyn-2-yl)-L-cysteine S-oxide. Hercynine + gamma-L-Glutamyl-L-cysteine + Oxygen <=> gamma-L-Glutamyl-S-(hercyn-2-yl)-L-cysteine S-oxide + H2O (R11013, EC 1.14.99.50). Catalysed by gamma-glutamyl hercynylcysteine S-oxide synthase: egtB (K7396_05820).
Step 4: gamma-L-Glutamyl-S-(hercyn-2-yl)-L-cysteine S-oxide <=> S-(Hercyn-2-yl)-L-cysteine S-oxide. gamma-L-Glutamyl-S-(hercyn-2-yl)-L-cysteine S-oxide + H2O <=> S-(Hercyn-2-yl)-L-cysteine S-oxide + L-Glutamate (R11021, EC 3.5.1.118). Catalysed by gamma-glutamyl hercynylcysteine S-oxide hydrolase: egtC (K7396_05825).
Step 5: S-(Hercyn-2-yl)-L-cysteine S-oxide <=> Ergothioneine. Reaction R11023. No gene is listed for this step.

Phenylalanine biosynthesis, chorismate => phenylpyruvate => phenylalanine (module M00024, partly present):
Step 1: Chorismate <=> Prephenate (R01715, EC 5.4.99.5). Catalysed by chorismate mutase: K7396_06625; chorismate mutase: K7396_14380, K7396_30880; chorismate mutase: aroH (K7396_28040).
Step 2: Prephenate <=> Phenylpyruvate. Prephenate <=> Phenylpyruvate + H2O + CO2 (R01373, EC 4.2.1.51, 4.2.1.91). Catalysed by cyclohexadienyl dehydratase: K7396_07710; prephenate dehydratase: pheA (K7396_17285).
Step 3: Phenylpyruvate <=> L-Phenylalanine. L-Phenylalanine + 2-Oxoglutarate <=> Phenylpyruvate + L-Glutamate (R00694, EC 2.6.1.1, 2.6.1.9). Catalysed by aspartate aminotransferase: K7396_20130; histidinol-phosphate aminotransferase: K7396_04860, hisC, K7396_26680, cobC.

C1-unit interconversion, prokaryotes (module M00140, partly present):
Step 1: Tetrahydrofolate <=> 5,10-Methylenetetrahydrofolate. Reaction R00945 (K7396_11045, K7396_11555, K7396_13965), as in step 1 of module M00346.
Step 2: 5,10-Methylenetetrahydrofolate <=> 5,10-Methenyltetrahydrofolate. 5,10-Methylenetetrahydrofolate + NADP+ <=> 5,10-Methenyltetrahydrofolate + NADPH (R01220, EC 1.5.1.5). Catalysed by methylenetetrahydrofolate dehydrogenase (NADP+) / methenyltetrahydrofolate cyclohydrolase: K7396_14200.
Step 3: 5,10-Methenyltetrahydrofolate <=> 10-Formyltetrahydrofolate. 5,10-Methenyltetrahydrofolate + H2O <=> 10-Formyltetrahydrofolate + H+ (R01655, EC 3.5.4.9). Catalysed by methylenetetrahydrofolate dehydrogenase (NADP+) / methenyltetrahydrofolate cyclohydrolase: K7396_14200.
Step 4: 10-Formyltetrahydrofolate <=> Tetrahydrofolate. Reaction R00943. No gene is listed for this step.

Histidine degradation, histidine => N-formiminoglutamate => glutamate (module M00045, partly present):
Step 1: L-Histidine <=> Urocanate. L-Histidine <=> Urocanate + Ammonia (R01168, EC 4.3.1.3). Catalysed by histidine ammonia-lyase: hutH (K7396_13495), K7396_21950.
Step 2: Urocanate <=> 4-Imidazolone-5-propanoate. 4-Imidazolone-5-propanoate <=> Urocanate + H2O (R02914, EC 4.2.1.49). Catalysed by urocanate hydratase: K7396_21990.
Step 3: 4-Imidazolone-5-propanoate <=> N-Formimino-L-glutamate. 4-Imidazolone-5-propanoate + H2O <=> N-Formimino-L-glutamate (R02288, EC 3.5.2.7). Catalysed by imidazolonepropionase: hutI (K7396_22005).
Step 4: N-Formimino-L-glutamate <=> N-Formyl-L-glutamate. Reaction R02286. No gene is listed for this step.
Step 5: N-Formyl-L-glutamate <=> L-Glutamate. Reaction R00525. No gene is listed for this step.

Isoleucine biosynthesis, pyruvate => 2-oxobutanoate (module M00535, partly present):
Step 1: Pyruvate <=> (R)-2-Methylmalate. Reaction R07399. No gene is listed for this step.
Step 2: (R)-2-Methylmalate <=> 2-Methylmaleate. (R)-2-Methylmalate <=> 2-Methylmaleate + H2O (R03896, EC 4.2.1.35). Catalysed by 3-isopropylmalate/(R)-2-methylmalate dehydratase large subunit: leuC; 3-isopropylmalate/(R)-2-methylmalate dehydratase small subunit: leuD.
Step 3: 2-Methylmaleate <=> D-erythro-3-Methylmalate. 2-Methylmaleate + H2O <=> D-erythro-3-Methylmalate (R03898, EC 4.2.1.35). Catalysed by 3-isopropylmalate/(R)-2-methylmalate dehydratase large subunit: leuC; 3-isopropylmalate/(R)-2-methylmalate dehydratase small subunit: leuD.
Step 4: D-erythro-3-Methylmalate <=> 2-Oxobutanoate. 2-Oxobutanoate + CO2 + NADH + H+ <=> D-erythro-3-Methylmalate + NAD+ (R00994, EC 1.1.1.85). Catalysed by 3-isopropylmalate dehydrogenase: K7396_10680.

dTDP-L-mycarose biosynthesis (module M00798, partly present):
Step 1: dTDP-4-oxo-6-deoxy-D-glucose <=> dTDP-3,4-dioxo-2,6-dideoxy-D-glucose. dTDP-4-oxo-6-deoxy-D-glucose <=> dTDP-3,4-dioxo-2,6-dideoxy-D-glucose + H2O (R05518, EC 4.2.1.159). Catalysed by dTDP-4-dehydro-6-deoxy-alpha-D-glucopyranose 2,3-dehydratase: K7396_04485, K7396_33455.
Step 2: dTDP-3,4-dioxo-2,6-dideoxy-D-glucose <=> dTDP-4-oxo-2,6-dideoxy-D-allose. Reaction R11051. No gene is listed for this step.
Step 3: dTDP-4-oxo-2,6-dideoxy-D-allose <=> dTDP-3-methyl-4-oxo-2,6-dideoxy-D-glucose. S-Adenosyl-L-methionine + dTDP-4-oxo-2,6-dideoxy-D-allose <=> S-Adenosyl-L-homocysteine + dTDP-3-methyl-4-oxo-2,6-dideoxy-D-glucose (R08933, EC 2.1.1.-). Catalysed by NDP-4-keto-2,6-dideoxyhexose 3-C-methyltransferase: K7396_04505, K7396_33615.
Step 4: dTDP-3-methyl-4-oxo-2,6-dideoxy-D-glucose <=> dTDP-3-methyl-4-oxo-2,6-dideoxy-L-allose (R08934, EC 5.1.3.-). Catalysed by 5-epimerase: K7396_04500, K7396_33610.
Step 5: dTDP-3-methyl-4-oxo-2,6-dideoxy-L-allose <=> dTDP-L-mycarose. Reaction R06436. No gene is listed for this step.

dTDP-D-forosamine biosynthesis (module M00802, partly present):
Step 1: dTDP-4-oxo-6-deoxy-D-glucose <=> dTDP-3,4-dioxo-2,6-dideoxy-D-glucose. Reaction R05518 (K7396_04485, K7396_33455), as in step 1 of module M00798.
Step 2: dTDP-3,4-dioxo-2,6-dideoxy-D-glucose <=> dTDP-4-oxo-2,6-dideoxy-D-glucose. dTDP-3,4-dioxo-2,6-dideoxy-D-glucose + NADPH + H+ <=> dTDP-4-oxo-2,6-dideoxy-D-glucose + NADP+ (R05526, EC 1.1.1.384). Catalysed by dTDP-3,4-didehydro-2,6-dideoxy-alpha-D-glucose 3-reductase: K7396_04540, K7396_33695.
Step 3: dTDP-4-oxo-2,6-dideoxy-D-glucose <=> dTDP-4-oxo-2,3,6-trideoxy-D-glucose. dTDP-4-oxo-2,6-dideoxy-D-glucose + Reduced ferredoxin + H+ <=> dTDP-4-oxo-2,3,6-trideoxy-D-glucose + H2O + Oxidized ferredoxin (R08930, EC 4.2.1.164). Catalysed by dTDP-4-dehydro-2,6-dideoxy-D-glucose 3-dehydratase: rfbH (K7396_33570).
Step 4: dTDP-4-oxo-2,3,6-trideoxy-D-glucose <=> dTDP-4-amino-2,3,4,6-tetradeoxy-D-glucose. Reaction R08931. No gene is listed for this step.
Step 5: dTDP-4-amino-2,3,4,6-tetradeoxy-D-glucose <=> dTDP-D-forosamine. Reaction R08932. No gene is listed for this step.

dTDP-L-Rha biosynthesis, Glc-1P => dTDP-L-Rha (module M00793, partly present):
Step 1: D-Glucose 1-phosphate <=> dTDP-glucose. dTTP + D-Glucose 1-phosphate <=> Diphosphate + dTDP-glucose (R02328, EC 2.7.7.24). Catalysed by glucose-1-phosphate thymidylyltransferase: K7396_04390, K7396_33550.
Step 2: dTDP-glucose <=> dTDP-4-oxo-6-deoxy-D-glucose. dTDP-glucose <=> dTDP-4-oxo-6-deoxy-D-glucose + H2O (R06513, EC 4.2.1.46). Catalysed by dTDP-glucose 4,6-dehydratase: rfbB (K7396_04580), rfbB (K7396_33555).
Step 3: dTDP-4-oxo-6-deoxy-D-glucose <=> dTDP-4-dehydro-beta-L-rhamnose. Reaction R06514. No gene is listed for this step.
Step 4: dTDP-4-dehydro-beta-L-rhamnose <=> dTDP-L-rhamnose. dTDP-L-rhamnose + NADP+ <=> dTDP-4-dehydro-beta-L-rhamnose + NADPH + H+ (R02777, EC 1.1.1.133). Catalysed by dTDP-4-dehydrorhamnose reductase: K7396_22270.

Thiamine salvage pathway, HMP/HET => TMP (module M00899, partly present):
Step 1: 5-(2-Hydroxyethyl)-4-methylthiazole <=> 4-Methyl-5-(2-phosphooxyethyl)thiazole. Reaction R04448. No gene is listed for this step.
Step 2: New starting compound: 4-Amino-5-hydroxymethyl-2-methylpyrimidine <=> 4-Amino-2-methyl-5-(phosphooxymethyl)pyrimidine. ATP + 4-Amino-5-hydroxymethyl-2-methylpyrimidine <=> ADP + 4-Amino-2-methyl-5-(phosphooxymethyl)pyrimidine (R03471, EC 2.7.1.49). Catalysed by hydroxymethylpyrimidine/phosphomethylpyrimidine kinase: thiD.
Step 3: 4-Amino-2-methyl-5-(phosphooxymethyl)pyrimidine <=> 4-Amino-5-hydroxymethyl-2-methylpyrimidine diphosphate. Reaction R04509 (thiD), as in step 7 of module M00895.
Step 4: 4-Amino-5-hydroxymethyl-2-methylpyrimidine diphosphate + 4-Methyl-5-(2-phosphooxyethyl)thiazole <=> Thiamin monophosphate. 4-Amino-5-hydroxymethyl-2-methylpyrimidine diphosphate + 4-Methyl-5-(2-phosphooxyethyl)thiazole <=> Diphosphate + Thiamin monophosphate (R03223, EC 2.5.1.3). Catalysed by thiamine-phosphate pyrophosphorylase: thiE.

GABA biosynthesis, eukaryotes, putrescine => GABA (module M00135, partly present):
Step 1: Putrescine <=> N-Acetylputrescine. Reaction R01156. No gene is listed for this step.
Step 2: N-Acetylputrescine <=> N4-Acetylaminobutanal. N-Acetylputrescine + H2O + Oxygen <=> N4-Acetylaminobutanal + Ammonia + Hydrogen peroxide (R04025, EC 1.4.3.4). Catalysed by monoamine oxidase: K7396_01785, K7396_29100.
Step 3: N4-Acetylaminobutanal <=> 4-Acetamidobutanoate. N4-Acetylaminobutanal + NAD+ + H2O <=> 4-Acetamidobutanoate + NADH + H+ (R05050, EC 1.2.1.3). Catalysed by aldehyde dehydrogenase (NAD+): K7396_13620, K7396_15955, K7396_25335, K7396_28340.
Step 4: 4-Acetamidobutanoate <=> 4-Aminobutanoate. Reaction R01987. No gene is listed for this step.

Zeaxanthin biosynthesis, lycopene => beta-carotene => zeaxanthin (module M01045, partly present):
Step 1: Lycopene <=> gamma-Carotene (R05341, EC 5.5.1.19). Catalysed by lycopene beta-cyclase: K7396_01425.
Step 2: gamma-Carotene <=> beta-Carotene (R03824, EC 5.5.1.19). Catalysed by lycopene beta-cyclase: K7396_01425.
Step 3: beta-Carotene => beta-Cryptoxanthin. Reaction R07558. No gene is listed for this step.
Step 4: beta-Cryptoxanthin => Zeaxanthin. Reaction R07559. No gene is listed for this step.

Further reactions:
Acetoacetyl-[acp] <=> (3R)-3-Hydroxybutanoyl-[acyl-carrier protein]. (3R)-3-Hydroxybutanoyl-[acyl-carrier protein] + NADP+ <=> Acetoacetyl-[acp] + NADPH + H+ (R04533, EC 1.1.1.100). Catalysed by 3-oxoacyl-[acyl-carrier protein] reductase: K7396_02025, K7396_03165, K7396_05215, K7396_07160, K7396_08375, K7396_09730, K7396_20960, K7396_27615, fabG (K7396_27715), K7396_28350, fabG (K7396_31470), K7396_32185, fabG (K7396_32855).
But-2-enoyl-[acyl-carrier protein] <=> Butyryl-[acp]. Butyryl-[acp] + NAD+ <=> But-2-enoyl-[acyl-carrier protein] + NADH + H+ (R04429, EC 1.3.1.9). Catalysed by enoyl-[acyl-carrier protein] reductase / trans-2-enoyl-CoA reductase (NAD+): fabV (K7396_34640).
Butyryl-[acp] + Malonyl-[acyl-carrier protein] <=> 3-Oxohexanoyl-[acp]. Butyryl-[acp] + Malonyl-[acyl-carrier protein] <=> 3-Oxohexanoyl-[acp] + CO2 + Acyl-carrier protein (R04952, EC 2.3.1.179). Catalysed by 3-oxoacyl-[acyl-carrier-protein] synthase II: K7396_18450, K7396_21850, fabF.
3-Oxohexanoyl-[acp] <=> (3R)-3-Hydroxyhexanoyl-[acyl-carrier protein]. (3R)-3-Hydroxyhexanoyl-[acyl-carrier protein] + NADP+ <=> 3-Oxohexanoyl-[acp] + NADPH + H+ (R04953, EC 1.1.1.100). Catalysed by 3-oxoacyl-[acyl-carrier protein] reductase: K7396_02025, K7396_03165, K7396_05215, K7396_07160, K7396_08375, K7396_09730, K7396_20960, K7396_27615, fabG, K7396_28350, K7396_32185.
trans-Hex-2-enoyl-[acp] <=> Hexanoyl-[acp]. Hexanoyl-[acp] + NAD+ <=> trans-Hex-2-enoyl-[acp] + NADH + H+ (R04955, EC 1.3.1.9). Catalysed by enoyl-[acyl-carrier protein] reductase / trans-2-enoyl-CoA reductase (NAD+): fabV.
Hexanoyl-[acp] + Malonyl-[acyl-carrier protein] <=> 3-Oxooctanoyl-[acp]. Hexanoyl-[acp] + Malonyl-[acyl-carrier protein] <=> 3-Oxooctanoyl-[acp] + CO2 + Acyl-carrier protein (R04957, EC 2.3.1.179). Catalysed by 3-oxoacyl-[acyl-carrier-protein] synthase II: K7396_18450, K7396_21850, fabF.
3-Oxooctanoyl-[acp] <=> (3R)-3-Hydroxyoctanoyl-[acyl-carrier protein]. (3R)-3-Hydroxyoctanoyl-[acyl-carrier protein] + NADP+ <=> 3-Oxooctanoyl-[acp] + NADPH + H+ (R04536, EC 1.1.1.100). Catalysed by 3-oxoacyl-[acyl-carrier protein] reductase: K7396_02025, K7396_03165, K7396_05215, K7396_07160, K7396_08375, K7396_09730, K7396_20960, K7396_27615, fabG, K7396_28350, K7396_32185.
trans-Oct-2-enoyl-[acp] <=> Octanoyl-[acp]. Octanoyl-[acp] + NAD+ <=> trans-Oct-2-enoyl-[acp] + NADH + H+ (R04958, EC 1.3.1.9). Catalysed by enoyl-[acyl-carrier protein] reductase / trans-2-enoyl-CoA reductase (NAD+): fabV.
Octanoyl-[acp] + Malonyl-[acyl-carrier protein] <=> 3-Oxodecanoyl-[acp]. Octanoyl-[acp] + Malonyl-[acyl-carrier protein] <=> 3-Oxodecanoyl-[acp] + CO2 + Acyl-carrier protein (R04960, EC 2.3.1.179). Catalysed by 3-oxoacyl-[acyl-carrier-protein] synthase II: K7396_18450, K7396_21850, fabF.
3-Oxodecanoyl-[acp] <=> (3R)-3-Hydroxydecanoyl-[acyl-carrier protein]. (3R)-3-Hydroxydecanoyl-[acyl-carrier protein] + NADP+ <=> 3-Oxodecanoyl-[acp] + NADPH (R04534, EC 1.1.1.100). Catalysed by 3-oxoacyl-[acyl-carrier protein] reductase: K7396_02025, K7396_03165, K7396_05215, K7396_07160, K7396_08375, K7396_09730, K7396_20960, K7396_27615, fabG, K7396_28350, K7396_32185.
trans-Dec-2-enoyl-[acp] <=> Decanoyl-[acp]. Decanoyl-[acp] + NAD+ <=> trans-Dec-2-enoyl-[acp] + NADH + H+ (R04961, EC 1.3.1.9). Catalysed by enoyl-[acyl-carrier protein] reductase / trans-2-enoyl-CoA reductase (NAD+): fabV.
Decanoyl-[acp] + Malonyl-[acyl-carrier protein] <=> 3-Oxododecanoyl-[acp]. Decanoyl-[acp] + Malonyl-[acyl-carrier protein] <=> 3-Oxododecanoyl-[acp] + CO2 + Acyl-carrier protein (R04963, EC 2.3.1.179). Catalysed by 3-oxoacyl-[acyl-carrier-protein] synthase II: K7396_18450, K7396_21850, fabF.
3-Oxododecanoyl-[acp] <=> (3R)-3-Hydroxydodecanoyl-[acyl-carrier protein]. (3R)-3-Hydroxydodecanoyl-[acyl-carrier protein] + NADP+ <=> 3-Oxododecanoyl-[acp] + NADPH + H+ (R04964, EC 1.1.1.100). Catalysed by 3-oxoacyl-[acyl-carrier protein] reductase: K7396_02025, K7396_03165, K7396_05215, K7396_07160, K7396_08375, K7396_09730, K7396_20960, K7396_27615, fabG, K7396_28350, K7396_32185.
trans-Dodec-2-enoyl-[acp] <=> Dodecanoyl-[acyl-carrier protein]. Dodecanoyl-[acyl-carrier protein] + NAD+ <=> trans-Dodec-2-enoyl-[acp] + NADH + H+ (R04724, EC 1.3.1.9). Catalysed by enoyl-[acyl-carrier protein] reductase / trans-2-enoyl-CoA reductase (NAD+): fabV.
Dodecanoyl-[acyl-carrier protein] + Malonyl-[acyl-carrier protein] <=> 3-Oxotetradecanoyl-[acp]. Dodecanoyl-[acyl-carrier protein] + Malonyl-[acyl-carrier protein] <=> 3-Oxotetradecanoyl-[acp] + CO2 + Acyl-carrier protein (R04726, EC 2.3.1.179). Catalysed by 3-oxoacyl-[acyl-carrier-protein] synthase II: K7396_18450, K7396_21850, fabF.
3-Oxotetradecanoyl-[acp] <=> (3R)-3-Hydroxytetradecanoyl-[acyl-carrier protein]. (3R)-3-Hydroxytetradecanoyl-[acyl-carrier protein] + NADP+ <=> 3-Oxotetradecanoyl-[acp] + NADPH + H+ (R04566, EC 1.1.1.100). Catalysed by 3-oxoacyl-[acyl-carrier protein] reductase: K7396_02025, K7396_03165, K7396_05215, K7396_07160, K7396_08375, K7396_09730, K7396_20960, K7396_27615, fabG, K7396_28350, K7396_32185.
trans-Tetradec-2-enoyl-[acp] <=> Tetradecanoyl-[acp]. Tetradecanoyl-[acp] + NAD+ <=> trans-Tetradec-2-enoyl-[acp] + NADH + H+ (R04966, EC 1.3.1.9). Catalysed by enoyl-[acyl-carrier protein] reductase / trans-2-enoyl-CoA reductase (NAD+): fabV.
Tetradecanoyl-[acp] + Malonyl-[acyl-carrier protein] <=> 3-Oxohexadecanoyl-[acp]. Tetradecanoyl-[acp] + Malonyl-[acyl-carrier protein] <=> 3-Oxohexadecanoyl-[acp] + CO2 + Acyl-carrier protein (R04968, EC 2.3.1.179). Catalysed by 3-oxoacyl-[acyl-carrier-protein] synthase II: K7396_18450, K7396_21850, fabF.
3-Oxohexadecanoyl-[acp] <=> (3R)-3-Hydroxypalmitoyl-[acyl-carrier protein]. (3R)-3-Hydroxypalmitoyl-[acyl-carrier protein] + NADP+ <=> 3-Oxohexadecanoyl-[acp] + NADPH + H+ (R04543, EC 1.1.1.100). Catalysed by 3-oxoacyl-[acyl-carrier protein] reductase: K7396_02025, K7396_03165, K7396_05215, K7396_07160, K7396_08375, K7396_09730, K7396_20960, K7396_27615, fabG, K7396_28350, K7396_32185.
trans-Hexadec-2-enoyl-[acp] <=> Hexadecanoyl-[acp]. Hexadecanoyl-[acp] + NAD+ <=> trans-Hexadec-2-enoyl-[acp] + NADH + H+ (R04969, EC 1.3.1.9). Catalysed by enoyl-[acyl-carrier protein] reductase / trans-2-enoyl-CoA reductase (NAD+): fabV.
3-Oxopropanoate <=> 3-Hydroxypropanoate. 3-Hydroxypropanoate + NADP+ <=> 3-Oxopropanoate + NADPH + H+ (R09289, EC 1.1.1.-). Catalysed by 3-hydroxypropanoate dehydrogenase: K7396_12895.
3-Hydroxypropionyl-CoA <=> Propenoyl-CoA. 3-Hydroxypropionyl-CoA <=> Propenoyl-CoA + H2O (R03045, EC 4.2.1.17). Catalysed by enoyl-CoA hydratase: K7396_11135; 3-hydroxyacyl-CoA dehydrogenase / enoyl-CoA hydratase / 3-hydroxybutyryl-CoA epimerase: K7396_06395, K7396_32840.
(3S)-Citramalyl-CoA <=> Acetyl-CoA + Pyruvate (R00237, EC 4.1.3.25). Catalysed by malyl-CoA/(S)-citramalyl-CoA lyase: K7396_01540.
Malonyl-CoA <=> 3,5,7,9,11,13,15-Heptaoxo-hexadecanoyl-[acp]. 8 Malonyl-CoA + Acyl-carrier protein <=> 3,5,7,9,11,13,15-Heptaoxo-hexadecanoyl-[acp] + 8 CO2 + 8 CoA (R09258, EC 2.3.1.-). Catalysed by minimal PKS ketosynthase (KS/KS alpha): K7396_04310; minimal PKS chain-length factor (CLF/KS beta): K7396_04305; minimal PKS acyl carrier protein: K7396_04300.
3,5,7,9,11,13,15-Heptaoxo-hexadecanoyl-[acp] <=> 7,9,12-Octaketide intermediate 1 (R09259). Catalysed by minimal PKS ketosynthase (KS/KS alpha): K7396_04310; minimal PKS chain-length factor (CLF/KS beta): K7396_04305; minimal PKS acyl carrier protein: K7396_04300.
7,9,12-Octaketide intermediate 1 <=> 7,9,12-Octaketide intermediate 2. 7,9,12-Octaketide intermediate 1 + NADPH + H+ <=> 7,9,12-Octaketide intermediate 2 + NADP+ (R09262, EC 1.1.1.-). Catalysed by ketoreductase: K7396_04595.
7,9,12-Octaketide intermediate 3 <=> Octaketide bicyclic intermediate. 7,9,12-Octaketide intermediate 3 <=> Octaketide bicyclic intermediate + H2O (R09305, EC 4.-.-.-). Catalysed by cyclase: K7396_04605, K7396_28455.
Malonamoyl-[acyl-carrier protein] + Malonyl-CoA <=> 18-Carbamoyl-3,5,7,9,11,13,15,17-octaoxooctadecanoyl-[acp]. Malonamoyl-[acyl-carrier protein] + 8 Malonyl-CoA <=> 18-Carbamoyl-3,5,7,9,11,13,15,17-octaoxooctadecanoyl-[acp] + 8 CO2 + 8 CoA (R11516, EC 2.3.1.260). Catalysed by minimal PKS ketosynthase (KS/KS alpha): K7396_04310; minimal PKS chain-length factor (CLF/KS beta): K7396_04305; minimal PKS acyl carrier protein: K7396_04300.
18-Carbamoyl-3,5,7,9,11,13,15,17-octaoxooctadecanoyl-[acp] <=> C-9 Reduced nonaketamide. 18-Carbamoyl-3,5,7,9,11,13,15,17-octaoxooctadecanoyl-[acp] + NADPH + H+ <=> C-9 Reduced nonaketamide + NADP+ (R06642, EC 1.1.1.-). Catalysed by ketoreductase: K7396_04595.
Malonyl-CoA <=> 3,5,7,9,11,13,15,17,19-Nonaoxo-eicosanoyl-[acp]. 10 Malonyl-CoA + Acyl-carrier protein <=> 3,5,7,9,11,13,15,17,19-Nonaoxo-eicosanoyl-[acp] + 10 CO2 + 10 CoA (R06643, EC 2.3.1.235, 2.3.1.-). Catalysed by minimal PKS ketosynthase (KS/KS alpha): K7396_04310; minimal PKS chain-length factor (CLF/KS beta): K7396_04305; minimal PKS acyl carrier protein: K7396_04300.
7,9,12-Decaketide intermediate 1 <=> 7,9,12-Decaketide intermediate 2. 7,9,12-Decaketide intermediate 1 + NADPH + H+ <=> 7,9,12-Decaketide intermediate 2 + NADP+ (R09263, EC 1.1.1.-). Catalysed by ketoreductase: K7396_04595.
Long-chain trans-2-enoyl-[acyl-carrier protein] => Long-chain acyl-[acyl-carrier protein]. Long-chain acyl-[acyl-carrier protein] + NAD+ <=> Long-chain trans-2-enoyl-[acyl-carrier protein] + NADH + H+ (R13261, EC 1.3.1.118). Catalysed by meromycolic acid enoyl-[acyl-carrier protein] reductase: fabI (K7396_18400), fabI (K7396_27720).
Very-long-chain trans-2-enoyl-[acyl-carrier protein] => Very-long-chain acyl-[acyl-carrier protein]. Very-long-chain acyl-[acyl-carrier protein] + NAD+ <=> Very-long-chain trans-2-enoyl-[acyl-carrier protein] + NADH + H+ (R13265, EC 1.3.1.118). Catalysed by meromycolic acid enoyl-[acyl-carrier protein] reductase: fabI.
Ultra-long-chain mono-unsaturated trans-2-enoyl-[acyl-carrier protein] <=> Ultra-long-chain mono-unsaturated acyl-[acyl-carrier protein]. Ultra-long-chain mono-unsaturated acyl-[acyl-carrier protein] + NAD+ <=> Ultra-long-chain mono-unsaturated trans-2-enoyl-[acyl-carrier protein] + NADH + H+ (R13269, EC 1.3.1.118). Catalysed by meromycolic acid enoyl-[acyl-carrier protein] reductase: fabI.
Ultra-long-chain di-unsaturated trans-2-enoyl-[acyl-carrier protein] <=> Ultra-long-chain di-unsaturated acyl-[acyl-carrier protein]. Ultra-long-chain di-unsaturated acyl-[acyl-carrier protein] + NAD+ <=> Ultra-long-chain di-unsaturated trans-2-enoyl-[acyl-carrier protein] + NADH + H+ (R13273, EC 1.3.1.118). Catalysed by meromycolic acid enoyl-[acyl-carrier protein] reductase: fabI.
2-Hydroxymuconate <=> gamma-Oxalocrotonate (R03966, EC 5.3.2.6). Catalysed by 4-oxalocrotonate tautomerase: K7396_00345, K7396_28175.
2-Hydroxy-5-methyl-cis,cis-muconate <=> 2-Oxo-5-methyl-cis-muconate (R05389, EC 5.3.2.6). Catalysed by 4-oxalocrotonate tautomerase: K7396_00345, K7396_28175.
3-Oxo-OPC8-CoA <=> OPC6-CoA. OPC6-CoA + Acetyl-CoA <=> CoA + 3-Oxo-OPC8-CoA (R07891, EC 2.3.1.16). Catalysed by acetyl-CoA acyltransferase: K7396_08580, K7396_25405.
3-Oxo-OPC6-CoA <=> OPC4-CoA. OPC4-CoA + Acetyl-CoA <=> CoA + 3-Oxo-OPC6-CoA (R07895, EC 2.3.1.16). Catalysed by acetyl-CoA acyltransferase: K7396_08580, K7396_25405.
3-Oxo-OPC4-CoA <=> (+)-7-Isojasmonic acid CoA. (+)-7-Isojasmonic acid CoA + Acetyl-CoA <=> CoA + 3-Oxo-OPC4-CoA (R07899, EC 2.3.1.16). Catalysed by acetyl-CoA acyltransferase: K7396_08580, K7396_25405.
(2S)-Ethylmalonyl-CoA <=> (2R)-Ethylmalonyl-CoA (R09979, EC 5.1.99.1). Catalysed by methylmalonyl-CoA/ethylmalonyl-CoA epimerase: mce.
(2R)-Ethylmalonyl-CoA <=> (2S)-Methylsuccinyl-CoA (R09292, EC 5.4.99.63). Catalysed by ethylmalonyl-CoA mutase: K7396_06915.
D-Erythrose 4-phosphate + Glycerone phosphate <=> Sedoheptulose 1,7-bisphosphate. Sedoheptulose 1,7-bisphosphate <=> Glycerone phosphate + D-Erythrose 4-phosphate (R01829, EC 4.1.2.13). Catalysed by fructose-bisphosphate aldolase, class II: K7396_06450, fbaA.
S-Adenosylmethioninamine <=> 5'-Methylthioadenosine. S-Adenosylmethioninamine + Putrescine <=> 5'-Methylthioadenosine + Spermidine (R01920, EC 2.5.1.16). Catalysed by spermidine synthase: K7396_18935.
5'-Methylthioadenosine <=> S-Methyl-5-thio-D-ribose 1-phosphate. 5'-Methylthioadenosine + Orthophosphate <=> Adenine + S-Methyl-5-thio-D-ribose 1-phosphate (R01402, EC 2.4.2.28). Catalysed by 5'-methylthioadenosine phosphorylase: K7396_21215; purine-nucleoside/S-methyl-5'-thioadenosine phosphorylase / adenosine deaminase: pgeF.
S-Methyl-5-thio-D-ribose 1-phosphate <=> S-Methyl-5-thio-D-ribulose 1-phosphate (R04420, EC 5.3.1.23). Catalysed by methylthioribose-1-phosphate isomerase: mtnA (K7396_22300).
trans-Anhydromevalonate 5-phosphate <=> Isopentenyl phosphate. trans-Anhydromevalonate 5-phosphate <=> Isopentenyl phosphate + CO2 (R12895, EC 4.1.1.126). Catalysed by flavin prenyltransferase: K7396_19725, K7396_33260.
Chorismate <=> 2-Amino-2-deoxyisochorismate. 2-Amino-2-deoxyisochorismate + L-Glutamate <=> Chorismate + L-Glutamine (R08956, EC 2.6.1.86). Catalysed by 2-amino-4-deoxychorismate synthase: K7396_26350.
Dolichyl phosphate D-mannose + [Protein]-L-serine <=> (Man)1 (Ser/Thr)1. Dolichyl phosphate D-mannose + [Protein]-L-serine <=> Dolichyl phosphate + G13027 (R07620, EC 2.4.1.109). Catalysed by dolichyl-phosphate-mannose-protein mannosyltransferase: K7396_21525.
L-2-Aminoadipate 6-semialdehyde <=> L-2-Aminoadipate (R13037). Catalysed by L-aminoadipate-semialdehyde dehydrogenase: K7396_01160.
L-2-Aminoadipate <=> 2-Oxoadipate. L-2-Aminoadipate + 2-Oxoglutarate <=> 2-Oxoadipate + L-Glutamate (R01939, EC 2.6.1.39). Catalysed by 2-aminoadipate transaminase: K7396_20830.
Pretetramid <=> 6-Methylpretetramide. S-Adenosyl-L-methionine + Pretetramid <=> S-Adenosyl-L-homocysteine + 6-Methylpretetramide (R09189, EC 2.1.1.-). Catalysed by C-methyltransferase: K7396_31575.
2-Phosphoglycolate <=> Glycolate. 2-Phosphoglycolate + H2O <=> Glycolate + Orthophosphate (R01334, EC 3.1.3.18). Catalysed by phosphoglycolate phosphatase: K7396_07495, K7396_08750, K7396_14785.
Glycolate + Oxygen <=> Glyoxylate + Hydrogen peroxide (R00475, EC 1.1.3.15). Catalysed by glycolate dehydrogenase FAD-linked subunit: K7396_22700.
Glyoxylate + L-Glutamate <=> 2-Oxoglutarate + Glycine. Glycine + 2-Oxoglutarate <=> Glyoxylate + L-Glutamate (R00372, EC 2.6.1.-). Catalysed by 2-aminoadipate transaminase: K7396_20830.
Glyoxylate <=> Glycine. L-Alanine + Glyoxylate <=> Pyruvate + Glycine (R00369, EC 2.6.1.-). Catalysed by 2-aminoadipate transaminase: K7396_20830.
Malonyl-[acp] methyl ester <=> 3-Ketoglutaryl-[acp] methyl ester. Malonyl-[acp] methyl ester + Malonyl-[acyl-carrier protein] <=> 3-Ketoglutaryl-[acp] methyl ester + CO2 + Acyl-carrier protein (R10115, EC 2.3.1.179). Catalysed by 3-oxoacyl-[acyl-carrier-protein] synthase II: K7396_18450, K7396_21850, fabF.
3-Ketoglutaryl-[acp] methyl ester <=> 3-Hydroxyglutaryl-[acp] methyl ester. 3-Ketoglutaryl-[acp] methyl ester + NADPH + H+ <=> 3-Hydroxyglutaryl-[acp] methyl ester + NADP+ (R10116, EC 1.1.1.100). Catalysed by 3-oxoacyl-[acyl-carrier protein] reductase: K7396_02025, K7396_03165, K7396_05215, K7396_07160, K7396_08375, K7396_09730, K7396_20960, K7396_27615, fabG, K7396_28350, K7396_32185.
Glutaryl-[acp] methyl ester <=> 3-Ketopimeloyl-[acp] methyl ester. Glutaryl-[acp] methyl ester + Malonyl-[acyl-carrier protein] <=> 3-Ketopimeloyl-[acp] methyl ester + CO2 + Acyl-carrier protein (R10119, EC 2.3.1.179). Catalysed by 3-oxoacyl-[acyl-carrier-protein] synthase II: K7396_18450, K7396_21850, fabF.
3-Ketopimeloyl-[acp] methyl ester <=> 3-Hydroxypimeloyl-[acp] methyl ester. 3-Ketopimeloyl-[acp] methyl ester + NADPH + H+ <=> 3-Hydroxypimeloyl-[acp] methyl ester + NADP+ (R10120, EC 1.1.1.100). Catalysed by 3-oxoacyl-[acyl-carrier protein] reductase: K7396_02025, K7396_03165, K7396_05215, K7396_07160, K7396_08375, K7396_09730, K7396_20960, K7396_27615, fabG, K7396_28350, K7396_32185.
D-Ribulose 1-phosphate <=> Glycerone phosphate. D-Ribulose 1-phosphate <=> Glycerone phosphate + Glycolaldehyde (R12696, EC 4.1.2.17). Catalysed by L-fuculose-phosphate aldolase: K7396_27555.
Demethylmenaquinol <=> Menaquinol. Demethylmenaquinol + S-Adenosyl-L-methionine <=> Menaquinol + S-Adenosyl-L-homocysteine (R09736, EC 2.1.1.163). Catalysed by demethylmenaquinone methyltransferase / 2-methoxy-6-polyprenyl-1,4-benzoquinol methylase: K7396_19835.
4-Hydroxybenzoate + all-trans-Polyprenyl diphosphate <=> 4-Hydroxy-3-polyprenylbenzoate. all-trans-Polyprenyl diphosphate + 4-Hydroxybenzoate <=> 4-Hydroxy-3-polyprenylbenzoate + Diphosphate (R05000, EC 2.5.1.39). Catalysed by 4-hydroxybenzoate polyprenyltransferase: K7396_19715.
4-Hydroxy-3-polyprenylbenzoate <=> 2-Polyprenylphenol. 2-Polyprenylphenol + CO2 <=> 4-Hydroxy-3-polyprenylbenzoate (R04985, EC 4.1.1.98). Catalysed by 4-hydroxy-3-polyprenylbenzoate decarboxylase: K7396_19710; flavin prenyltransferase: K7396_19725, K7396_33260.
2-Methoxy-6-all-trans-polyprenyl-1,4-benzoquinol <=> 5-Methoxy-2-methyl-3-(all-trans-polyprenyl)benzene-1,4-diol. S-Adenosyl-L-methionine + 2-Methoxy-6-all-trans-polyprenyl-1,4-benzoquinol <=> S-Adenosyl-L-homocysteine + 5-Methoxy-2-methyl-3-(all-trans-polyprenyl)benzene-1,4-diol (R09737, EC 2.1.1.201). Catalysed by demethylmenaquinone methyltransferase / 2-methoxy-6-polyprenyl-1,4-benzoquinol methylase: K7396_19835.
UDP-glucose <=> UDP-glucuronate. UDP-glucose + H2O + 2 NAD+ <=> UDP-glucuronate + 2 NADH + 2 H+ (R00286, EC 1.1.1.22). Catalysed by UDPglucose 6-dehydrogenase: K7396_22090.
